SRR9205756.asm1 (Gibbons-Lab/2021_microbiome_course_data): TCA cycle
Organism: an organism or community that the file does not name
5 reactions and 10 genes.
The model file names no subsystems; reactions are grouped by the subsystem or pathway that their identifiers have in BiGG, VMH, KEGG or MetaCyc, so a group may be only a fragment of its pathway.

- Fumarate + Menaquinol 6 => Menaquinone 6 + Succinate in the cytosol. FRD5 (EC 1.3.99.1), no gene assigned.
- 2-Oxoglutarate + CoA + Oxidized ferredoxin => H+ + CO2 + Reduced ferredoxin + Succinyl-CoA in the cytosol. 2-oxoglutarate synthase (rev) (EC 1.2.7.3), encoded by k141_3_271 and k141_3_272.
- ATP + Bicarbonate + Pyruvate => ADP + H+ + Oxaloacetate + Phosphate in the cytosol. Pyruvate carboxylase (EC 6.4.1.1), encoded by k141_108_41 or k141_16_103 or k141_3_117 or k141_59_7 or k141_59_8 or (k141_108_41 and k141_59_8).
- Dihydrolipoamide + NAD+ => H+ + Lipoamide + NADH in the cytosol. Pyruvate dehydrogenase (dihydrolipoamide dehydrogenase) reversible (EC 1.8.1.4), encoded by k141_40_57 or k141_42_29 or k141_56_97.
- 2-Oxoglutarate + H+ + Lipoamide <=> CO2 + S Succinyldihydrolipoamide in the cytosol. Oxoglutarate dehydrogenase (lipoamide) (EC 1.2.4.2), no gene assigned.

Genes: k141_3_271, k141_3_272, k141_108_41, k141_16_103, k141_3_117, k141_59_7, k141_59_8, k141_40_57, k141_42_29, k141_56_97